Alanine, aspartate and glutamate metabolism in Rhodopseudomonas palustris BisB18
Subsystem of KBase model GCF_000013745.1, a genome-scale metabolic model of Rhodopseudomonas palustris BisB18. It holds 11 reactions and 18 genes.
The model file names no subsystems; reactions are grouped by the subsystem or pathway that their identifiers have in BiGG, VMH, KEGG or MetaCyc, so a group may be only a fragment of its pathway.

reaction | equation | compartment | EC | gene rule | PMID
L-Aspartic acid:oxygen oxidoreductase (deaminating) | H2O + O2 + L-Aspartate -> NH3 + H2O2 + Oxaloacetate | cytosol | 1.4.3.16, 1.4.3.2 | RPC_RS21730 | -
L-Aspartate:2-oxoglutarate aminotransferase | 2-Oxoglutarate + L-Aspartate <-> L-Glutamate + Oxaloacetate | cytosol | 2.6.1.1 | RPC_RS20590 and RPC_RS10115 and RPC_RS14120 | -
L-glutamine:D-fructose-6-phosphate isomerase (deaminating) | L-Glutamine + D-fructose-6-phosphate <-> L-Glutamate + D-Glucosamine phosphate | cytosol | 2.6.1.16 | RPC_RS13050 | -
(S)-1-pyrroline-5-carboxylate:NAD+ oxidoreductase | 2 H2O + NAD + 1-Pyrroline-5-carboxylate <-> NADH + L-Glutamate + H+ | cytosol | 1.5.1.12 | RPC_RS21370 | -
4-Aminobutanoate:2-oxoglutarate aminotransferase | 2-Oxoglutarate + GABA <-> L-Glutamate + 4-Oxobutanoate | cytosol | 2.6.1.19 | RPC_RS17550 | -
L-Glutamate:ammonia ligase (ADP-forming) | ATP + NH3 + L-Glutamate -> ADP + Phosphate + L-Glutamine + H+ | cytosol | 6.3.1.2 | RPC_RS11930 or RPC_RS07740 | -
L-aspartate:L-glutamine amido-ligase (AMP-forming) | H2O + ATP + L-Aspartate + L-Glutamine -> PPi + AMP + L-Glutamate + 2 H+ + L-Asparagine | cytosol | 6.3.5.4 | RPC_RS10255 and RPC_RS19405 | -
L-Glutamate:NADP+ oxidoreductase (transaminating) | NADP + 2 L-Glutamate <-> NADPH + 2-Oxoglutarate + L-Glutamine + H+ | cytosol | 1.4.1.13 | RPC_RS03835 and RPC_RS03530 and RPC_RS03840 | -
L-Glutamine amidohydrolase | H2O + L-Glutamine -> NH3 + L-Glutamate | cytosol | 3.5.1.2, 3.5.1.38, 6.3.5.4 | RPC_RS07750 or RPC_RS10415 | -
L-Citrulline:L-aspartate ligase (AMP-forming) | ATP + L-Aspartate + Citrulline <-> PPi + AMP + 2 H+ + L-Argininosuccinate | cytosol | 6.3.4.5 | RPC_RS00160 | -
2-(Nomega-L-arginino)succinate arginine-lyase (fumarate-forming) | L-Argininosuccinate <-> L-Arginine + Fumarate | cytosol | 4.3.2.1 | RPC_RS24460 | -

Genes: RPC_RS21730, RPC_RS10255, RPC_RS19405, RPC_RS24460, RPC_RS13050, RPC_RS21370, RPC_RS17550, RPC_RS11930, RPC_RS07740, RPC_RS07750, RPC_RS10415, RPC_RS20590, RPC_RS10115, RPC_RS14120, RPC_RS00160, RPC_RS03835, RPC_RS03530, RPC_RS03840